uracil/Exchange in an organism or community that the file does not name
Subsystem of iFap484 (opencobra/cobratoolbox), a genome-scale metabolic model of an organism or community that the file does not name. It holds 1 reaction.

Boundary reactions, extracellular space, closed by default: Uracil_C4H4N2O2.